One subsystem of 211880.31 (emmamglass/PATHGENN), a genome-scale metabolic model of Leptospira interrogans serovar Canicola: 4 reactions and 11 genes.
The model file names no subsystems; reactions are grouped by the subsystem or pathway that their identifiers have in BiGG, VMH, KEGG or MetaCyc, so a group may be only a fragment of its pathway.
Gene identifiers with a prefix, such as lic:LIC_12632, appear to be sequence matches in KEGG and can belong to other species.

reaction | equation | compartment | EC | gene rule | PMID
Sphingomyelin cholinephosphohydrolase | Sphingomyelin + H2O <=> Ceramide + Phosphocholine + H+ | cytosol | 3.1.4.12 | lic:LIC_12632 or lic:LIC_12631 or lic:LIC_13198 or lil:LA_3540 | -
Sulfatide sulfohydrolase | Sulfatide + H2O <=> Cerebroside + Sulfate + H+ | cytosol | 3.1.6.1, 3.1.6.8 | vir:X953_15095 or meku:HUW50_24170 or alus:STSP2_02144 | -
Digalactosylceramide galactohydrolase | Digalactosylceramide + H2O <=> beta D-Galactose + Cerebroside | cytosol | 3.2.1.22 | lis:LIL_12491 | -
Sphinganine Nadp 3 Oxidoreductase | Sphinganine + NADP <=> 3-Dehydrosphinganine + NADPH + H+ | cytosol | 1.1.1.102 | lwl:FHG68_03790 or riv:Riv7116_1637 or lfs:HFV01_11640 | -

Subsystem: Sphingolipid metabolism